SRR9222232.asm1 (Gibbons-Lab/2021_microbiome_course_data): Transport (part 2 of 2)
Organism: an organism or community that the file does not name
182 reactions and 161 genes.
The model file names no subsystems; reactions are grouped by the subsystem or pathway that their identifiers have in BiGG, VMH, KEGG or MetaCyc, so a group may be only a fragment of its pathway.

- ATP [cytosol] + H2O [cytosol] + L-Leucine [extracellular space] → ADP [cytosol] + H+ [cytosol] + L-Leucine [cytosol] + Phosphate [cytosol]. L-leucine transport via ABC system, encoded by k79_111_139 or k79_118_10 or k79_32_6 or k79_77_9 or (k79_115_18 and k79_85_26).
- L-Leucine [periplasm] + Sodium [periplasm] ⇌ L-Leucine [cytosol] + Sodium [cytosol]. L-leucine transport in via sodium symport, encoded by k79_111_191.
- H+ [extracellular space] + L-Leucine [extracellular space] → H+ [cytosol] + L-Leucine [cytosol]. L leucine reversible transport via proton symport, encoded by k79_111_191.
- ATP [cytosol] + H2O [cytosol] + Laminaribiose [extracellular space] → ADP [cytosol] + H+ [cytosol] + Laminaribiose [cytosol] + Phosphate [cytosol]. Laminoribiose transport via ABC-transporter, encoded by k79_92_11 and k79_92_12.
- ATP [cytosol] + H2O [cytosol] + Maltoheptaose [extracellular space] → ADP [cytosol] + H+ [cytosol] + Maltoheptaose [cytosol] + Phosphate [cytosol]. MALTHPabc, encoded by k79_120_27 and k79_32_3.
- ATP [cytosol] + H2O [cytosol] + Maltohexaose [extracellular space] → ADP [cytosol] + H+ [cytosol] + Maltohexaose [cytosol] + Phosphate [cytosol]. Maltohexaose transport via ABC system, encoded by k79_32_3 and k79_92_11 and k79_92_12.
- ATP [cytosol] + H2O [cytosol] + Maltotriose [extracellular space] → ADP [cytosol] + H+ [cytosol] + Maltotriose [cytosol] + Phosphate [cytosol]. Maltotriose transport via ABC system (EC 3.6.3), encoded by k79_92_11 or (k79_92_11 and k79_92_12) or (k79_32_3 and k79_92_11 and k79_92_12).
- ATP [cytosol] + H2O [cytosol] + Maltose [extracellular space] → ADP [cytosol] + H+ [cytosol] + Maltose [cytosol] + Phosphate [cytosol]. Maltose transport via ABC system (EC 3.6.3.19), encoded by k79_32_3 or k79_92_11 or (k79_120_26 and k79_120_27) or (k79_120_26 and k79_133_48) or (k79_120_27 and k79_32_3) or (k79_92_11 and k79_92_12) or (k79_120_25 and k79_120_26 and k79_120_27 and k79_32_3).
- Maltose [extracellular space] + Phosphoenolpyruvate [cytosol] → Maltose 6'-phosphate [cytosol] + Pyruvate [cytosol]. Maltose transport via PEP:Pyr PTS, encoded by (k79_93_73 and k79_93_74) or (k79_93_75 and k79_93_76) or (k79_18_73 and k79_93_73 and k79_93_74 and k79_93_76).
- 2 H+ [extracellular space] + L-Lactate [cytosol] + L-Malate [extracellular space] + Sodium [cytosol] → 2 H+ [cytosol] + L-Lactate [extracellular space] + L-Malate [cytosol] + Sodium [extracellular space]. Malate HNa lactate antiporter, encoded by k79_17_142.
- H+ [extracellular space] + L-Malate [extracellular space] → H+ [cytosol] + L-Malate [cytosol]. L malate reversible transport via proton symport, encoded by k79_121_57.
- ATP [cytosol] + H2O [cytosol] + Mannobiose (beta-1,4) [extracellular space] → ADP [cytosol] + H+ [cytosol] + Mannobiose (beta-1,4) [cytosol] + Phosphate [cytosol]. Mannobiose transport via ABC transporter, encoded by k79_140_77.
- ATP [cytosol] + H2O [cytosol] + Mannotriose (beta-1,4) [extracellular space] → ADP [cytosol] + H+ [cytosol] + Mannotriose (beta-1,4) [cytosol] + Phosphate [cytosol]. Mannotriose transport via ABC transporter, encoded by k79_140_77.
- D-Mannose [extracellular space] + Phosphoenolpyruvate [cytosol] → D-Mannose 6-phosphate [cytosol] + Pyruvate [cytosol]. D-mannose transport via PEP:Pyr PTS, encoded by k79_17_30 or k79_95_79 or (k79_93_73 and k79_93_74) or (k79_95_78 and k79_95_80) or (k79_95_79 and k79_95_80) or (k79_140_92 and k79_93_73 and k79_93_74) or (k79_93_73 and k79_93_74 and k79_95_79) or (k79_93_73 and k79_93_74 and k79_95_80) or (k79_95_78 and k79_95_79 and k79_95_80) or (k79_140_92 and k79_93_73 and k79_93_74 and k79_93_76).
- ATP [cytosol] + H2O [cytosol] + Melibiose [extracellular space] → ADP [cytosol] + H+ [cytosol] + Melibiose [cytosol] + Phosphate [cytosol]. Melibiose transport via ABC system (import), encoded by k79_92_11 and k79_92_12.
- ATP [cytosol] + H2O [cytosol] + L-Methionine Sulfoxide [extracellular space] → ADP [cytosol] + H+ [cytosol] + L-Methionine Sulfoxide [cytosol] + Phosphate [cytosol]. L-Methionine S-oxide transport via ABC system, encoded by (k79_115_31 and k79_60_32) or (k79_60_31 and k79_60_32).
- ATP [cytosol] + H2O [cytosol] + L-methionine-R-sulfoxide [extracellular space] → ADP [cytosol] + H+ [cytosol] + L-methionine-R-sulfoxide [cytosol] + Phosphate [cytosol]. L-Methionine R-oxide transport via ABC system, encoded by (k79_115_31 and k79_60_32) or (k79_60_31 and k79_60_32).
- ATP [cytosol] + H2O [cytosol] + L methionine R oxide [extracellular space] → ADP [cytosol] + H+ [cytosol] + L methionine R oxide [cytosol] + Phosphate [cytosol]. L methionine R oxide transport via ABC system, encoded by (k79_118_10 and k79_118_11 and k79_77_9) or (k79_60_31 and k79_60_32 and k79_60_33).
- ATP [cytosol] + H2O [cytosol] + L Methionine S oxide [extracellular space] → ADP [cytosol] + H+ [cytosol] + L Methionine S oxide [cytosol] + Phosphate [cytosol]. L methionine S oxide transport via ABC system, encoded by (k79_118_10 and k79_118_11 and k79_77_9) or (k79_60_31 and k79_60_32 and k79_60_33).
- ATP [cytosol] + H2O [cytosol] + L-Methionine [extracellular space] → ADP [cytosol] + H+ [cytosol] + L-Methionine [cytosol] + Phosphate [cytosol]. L-methionine transport via ABC system, encoded by k79_111_139 or k79_115_30 or k79_118_10 or k79_32_6 or k79_77_9 or (k79_115_29 and k79_60_32) or (k79_115_30 and k79_115_31) or (k79_115_30 and k79_60_31) or (k79_115_29 and k79_115_30 and k79_115_31) or (k79_115_29 and k79_115_30 and k79_60_31) or (k79_115_29 and k79_115_31 and k79_60_32) or (k79_115_29 and k79_60_31 and k79_60_32) or (k79_118_10 and k79_118_11 and k79_77_9) or (k79_60_31 and k79_60_32 and k79_60_33).
- D-Mannitol 1-phosphate [extracellular space] ⇌ D-Mannitol 1-phosphate [cytosol]. D-Mannitol 1-phosphate transport (transport mechanism unknown - evidence from biolog data), no gene assigned.
- D-Mannitol [extracellular space] + Phosphoenolpyruvate [cytosol] → D-Mannitol 1-phosphate [cytosol] + Pyruvate [cytosol]. Mannitol transport via PEP:Pyr PTS, encoded by k79_93_73 and k79_93_74.
- ATP [cytosol] + H2O [cytosol] + Manganese [extracellular space] → ADP [cytosol] + H+ [cytosol] + Manganese [cytosol] + Phosphate [cytosol]. Manganese transport via ABC system (EC 3.6.3.35), encoded by k79_133_17 or k79_70_65 or (k79_140_74 and k79_140_75) or (k79_140_75 and k79_140_79) or (k79_140_75 and k79_46_9).
- ATP [cytosol] + H2O [cytosol] + Molybdate [extracellular space] → ADP [cytosol] + H+ [cytosol] + Molybdate [cytosol] + Phosphate [cytosol]. Molybdate transport via ABC system (EC 3.6.3.29), encoded by k79_124_86 or k79_17_131 or k79_18_45 or k79_18_46 or k79_86_116 or (k79_124_86 and k79_18_45) or (k79_124_86 and k79_18_46) or (k79_18_45 and k79_18_46) or (k79_18_45 and k79_86_116) or (k79_124_86 and k79_18_45 and k79_18_46) or (k79_18_45 and k79_18_46 and k79_86_116).
- ATP [cytosol] + H2O [cytosol] + Methanesulfonate [extracellular space] → ADP [cytosol] + H+ [cytosol] + Methanesulfonate [cytosol] + Phosphate [cytosol]. Methanesulfonate transport via ABC system, encoded by k79_65_58.
- 4 H+ [cytosol] + Sodium [cytosol] + NADH [cytosol] + Ubiquinone-8 [cytosol] → 3 H+ [periplasm] + Sodium [periplasm] + NAD+ [cytosol] + Ubiquinol-8 [cytosol]. NADH: quinone oxidoreductas, NQR-type, encoded by k79_121_84 and k79_121_86.
- Potassium [periplasm] + Sodium [periplasm] → Potassium [cytosol] + Sodium [cytosol]. Potassium/sodium symport system (periplasm), encoded by k79_140_66.
- Potassium [extracellular space] ⇌ Potassium [cytosol]. Potassium transport via uniport (facilitated diffusion), encoded by k79_124_95 or k79_71_3 or k79_95_53.
- Potassium [cytosol] + Ammonium [extracellular space] → Potassium [extracellular space] + Ammonium [cytosol]. Ammonium transport out via K+ antiport, encoded by k79_103_26.
- 2 H+ [extracellular space] + Sodium [cytosol] → 2 H+ [cytosol] + Sodium [extracellular space]. Sodium proton antiporter (H:NA is 2), encoded by k79_4_33 or (k79_17_142 and k79_4_33).
- H+ [periplasm] + Ammonium [periplasm] → H+ [cytosol] + Ammonium [cytosol]. Ammonia ireversible transport (periplasm), encoded by k79_103_26.
- ATP [cytosol] + H2O [cytosol] + Nickel [extracellular space] → ADP [cytosol] + H+ [cytosol] + Nickel [cytosol] + Phosphate [cytosol]. Nickel transport via ABC system (EC 3.6.3.24), encoded by k79_115_29 or k79_93_20 or (k79_119_59 and k79_93_18) or (k79_46_23 and k79_93_22).
- Oxalate [extracellular space] ⇌ Oxalate [cytosol]. OXAt_1, no gene assigned.
- ATP [cytosol] + H2O [cytosol] + Phosphate [extracellular space] → ADP [cytosol] + H+ [cytosol] + 2 Phosphate [cytosol]. Phosphate transport via ABC system (EC 3.6.3.27), encoded by k79_44_11 or k79_44_12 or k79_44_13 or k79_44_14 or (k79_44_13 and k79_44_14) or (k79_44_12 and k79_44_13 and k79_44_14) or (k79_44_11 and k79_44_12 and k79_44_13 and k79_44_14).
- 3 Sodium [extracellular space] + Phosphate [extracellular space] → 3 Sodium [cytosol] + Phosphate [cytosol]. Phosphate transport in/out via three Na+ symporter, encoded by k79_58_33.
- Propanoyl phosphate [extracellular space] ⇌ Propanoyl phosphate [cytosol]. Propanoyl phosphate transport (transport mechanism unknown - evidence from biolog data), no gene assigned.
- ATP [cytosol] + H2O [cytosol] + Diphosphate [extracellular space] → ADP [cytosol] + H+ [cytosol] + Phosphate [cytosol] + Diphosphate [cytosol]. Diphosphate transport in via ABC system, encoded by k79_44_11 and k79_44_12 and k79_44_13 and k79_44_14.
- ATP [cytosol] + H2O [cytosol] + Proline-histidine-glutamine tripeptide [extracellular space] → ADP [cytosol] + H+ [cytosol] + Phosphate [cytosol] + Proline-histidine-glutamine tripeptide [cytosol]. Tripeptide Opp3 transport, encoded by k79_119_60 and k79_119_62 and k79_119_63 and k79_46_21 and k79_46_23.
- ATP [cytosol] + H2O [cytosol] + L-Proline [extracellular space] → ADP [cytosol] + H+ [cytosol] + Phosphate [cytosol] + L-Proline [cytosol]. L-proline transport via ABC system, encoded by k79_111_139 or k79_117_51 or k79_118_10 or k79_133_44 or k79_32_6 or k79_60_33 or k79_77_9 or (k79_115_30 and k79_140_75).
- ATP [cytosol] + H2O [cytosol] + Putrescine [extracellular space] → ADP [cytosol] + H+ [cytosol] + Phosphate [cytosol] + Putrescine [cytosol]. Putrescine transport via ABC system (EC 3.6.3.31), encoded by k79_72_30 or k79_76_31 or (k79_72_29 and k79_72_30) or (k79_72_27 and k79_72_28 and k79_72_29 and k79_72_30).
- H+ [extracellular space] + Riboflavin C17H20N4O6 [extracellular space] → H+ [cytosol] + Riboflavin C17H20N4O6 [cytosol]. Riboflavin transport in via proton symport, encoded by k79_46_4 and k79_46_5 and k79_46_6.
- L-Rhamnose [extracellular space] ⇌ L-Rhamnose [cytosol]. L-Rhamnose transport (transport mechanism unknown - evidence from biolog data), no gene assigned.
- ATP [cytosol] + H2O [cytosol] + L-Rhamnose [extracellular space] → ADP [cytosol] + H+ [cytosol] + Phosphate [cytosol] + L-Rhamnose [cytosol]. L-rhamnose transport (ATP-dependent), encoded by k79_46_23 and k79_93_18 and k79_93_19.
- Phosphoenolpyruvate [cytosol] + Salicin [extracellular space] → Pyruvate [cytosol] + Salicin 6-phosphate [cytosol]. Salicin transport via PEP:Pyr PTS, encoded by (k79_93_73 and k79_93_74) or (k79_93_73 and k79_93_75) or (k79_70_104 and k79_93_73 and k79_93_74).
- ATP [cytosol] + H2O [cytosol] + Serine-glutamine-glycine tripeptide [extracellular space] → ADP [cytosol] + H+ [cytosol] + Phosphate [cytosol] + Serine-glutamine-glycine tripeptide [cytosol]. Tripeptide transport, encoded by k79_119_60 and k79_119_62 and k79_119_63 and k79_46_21 and k79_46_23.
- ATP [cytosol] + H2O [cytosol] + L-Serine [periplasm] → ADP [cytosol] + H+ [cytosol] + Phosphate [cytosol] + L-Serine [cytosol]. L-serine transport via ABC system (periplasm), encoded by k79_60_20.
- ATP [cytosol] + H2O [cytosol] + Iron bound extracellular staphyloferrin B [extracellular space] → ADP [cytosol] + Fe2+ [cytosol] + H+ [cytosol] + Phosphate [cytosol] + Staphyloferrin B [cytosol]. Siderophore Mediated Iron Acquisition: Staphyloferrin A transport via ABC, encoded by k79_70_88 and k79_70_90 and k79_70_91.
- Staphyloferrin B [cytosol] → Staphyloferrin B [extracellular space]. STFRNBt, no gene assigned.
- ATP [cytosol] + H2O [cytosol] + Iron bound extracellular staphyloferrin A [extracellular space] → ADP [cytosol] + Fe2+ [cytosol] + H+ [cytosol] + Phosphate [cytosol] + Staphyloferrin A [cytosol]. Siderophore Mediated Iron Acquisition: Staphyloferrin B transport via ABC, encoded by k79_70_89 and k79_70_90 and k79_70_91.
- ATP [cytosol] + H2O [cytosol] + Staphyloferrin A [cytosol] → ADP [cytosol] + H+ [cytosol] + Phosphate [cytosol] + Staphyloferrin A [extracellular space]. Siderophore Mediated Iron Acquisition: Staphyloferrin A export, encoded by k79_70_88 and k79_70_90 and k79_70_91.
- H+ [extracellular space] + Sulfate [extracellular space] → H+ [cytosol] + Sulfate [cytosol]. Sulfate transport in via proton symport, encoded by k79_60_22.
- ATP [cytosol] + H2O [cytosol] + Spermidine [extracellular space] → ADP [cytosol] + H+ [cytosol] + Phosphate [cytosol] + Spermidine [cytosol]. Spermidine transport via ABC system (EC 3.6.3.31), encoded by k79_72_28 or k79_72_30 or (k79_72_29 and k79_72_30) or (k79_72_27 and k79_72_28 and k79_72_29 and k79_72_30).
- ATP [cytosol] + H2O [cytosol] + Sucrose [periplasm] → ADP [cytosol] + H+ [cytosol] + Phosphate [cytosol] + Sucrose [cytosol]. Sucrose ABC transporter (periplasm), encoded by k79_17_12 and k79_30_12 and k79_32_3.
- Phosphoenolpyruvate [cytosol] + Sucrose [extracellular space] → Pyruvate [cytosol] + Sucrose 6-phosphate [cytosol]. Sucrose transport via PEP:Pyr PTS, encoded by k79_120_16 or (k79_93_73 and k79_93_74) or (k79_115_46 and k79_93_73 and k79_93_74) or (k79_120_16 and k79_93_73 and k79_93_74) or (k79_93_73 and k79_93_74 and k79_93_75).
- ATP [cytosol] + H2O [cytosol] + Sulfate [extracellular space] → ADP [cytosol] + H+ [cytosol] + Phosphate [cytosol] + Sulfate [cytosol]. Sulfate transport via ABC system (EC 3.6.3.25), encoded by k79_111_157 or k79_124_86 or k79_133_44 or k79_18_45 or k79_18_46 or k79_65_58 or (k79_124_86 and k79_18_45) or (k79_124_86 and k79_18_46) or (k79_140_24 and k79_30_11) or (k79_18_45 and k79_18_46) or (k79_124_86 and k79_18_45 and k79_18_46).
- Sulfur [extracellular space] ⇌ Sulfur [cytosol]. Sulfur diffusion, spontaneous (no gene).
- ATP [cytosol] + H2O [cytosol] + Taurine [extracellular space] → ADP [cytosol] + H+ [cytosol] + Phosphate [cytosol] + Taurine [cytosol]. Taurine transport via ABC system (EC 3.6.3.36), encoded by k79_133_44 or k79_65_58 or k79_85_19 or k79_85_20 or (k79_133_44 and k79_85_20).
- H+ [extracellular space] + Thymidine [extracellular space] → H+ [cytosol] + Thymidine [cytosol]. Thymidine transport in via proton symport, encoded by k79_111_162.
- ATP [cytosol] + H2O [cytosol] + Thiamin [extracellular space] → ADP [cytosol] + H+ [cytosol] + Phosphate [cytosol] + Thiamin [cytosol]. Thiamine transport via ABC system, encoded by k79_72_21 or (k79_72_20 and k79_72_21).
- ATP [cytosol] + H2O [cytosol] + Trehalose [extracellular space] → ADP [cytosol] + H+ [cytosol] + Phosphate [cytosol] + Trehalose [cytosol]. Trehalose  transport via ABC system, encoded by k79_92_11 or (k79_120_27 and k79_32_3).
- Phosphoenolpyruvate [cytosol] + Trehalose [extracellular space] → Pyruvate [cytosol] + Alpha,alpha'-Trehalose 6-phosphate [cytosol]. Trehalose transport via PEP:Pyr PTS (EC 2.7.1.69), encoded by (k79_111_199 and k79_93_76) or (k79_120_16 and k79_93_73 and k79_93_74) or (k79_70_104 and k79_93_73 and k79_93_74).
- ATP [cytosol] + H2O [cytosol] + Thiosulfate [extracellular space] → ADP [cytosol] + H+ [cytosol] + Phosphate [cytosol] + Thiosulfate [cytosol]. Thiosulfate transport via ABC system (EC 3.6.3.25), encoded by k79_124_86 or k79_133_44 or k79_18_45 or k79_18_46 or (k79_124_86 and k79_18_45) or (k79_124_86 and k79_18_46) or (k79_18_45 and k79_18_46) or (k79_124_86 and k79_18_45 and k79_18_46).
- H+ [extracellular space] + Urate [extracellular space] → H+ [cytosol] + Urate [cytosol]. Urate permease, encoded by k79_117_7.
- H+ [extracellular space] + Uracil [extracellular space] → H+ [cytosol] + Uracil [cytosol]. Uracil transport in via proton symport, encoded by k79_117_7 or k79_65_24.
- ATP [cytosol] + H2O [cytosol] + L-Valine [extracellular space] → ADP [cytosol] + H+ [cytosol] + Phosphate [cytosol] + L-Valine [cytosol]. L-valine transport via ABC system, encoded by k79_111_139 or k79_118_10 or k79_32_6 or k79_77_9 or (k79_115_18 and k79_85_26).
- H+ [extracellular space] + L-Valine [extracellular space] → H+ [cytosol] + L-Valine [cytosol]. L valine reversible transport via proton symport, encoded by k79_111_191.
- H+ [extracellular space] + Xanthine [extracellular space] → H+ [cytosol] + Xanthine [cytosol]. Xanthine transport in via proton symport, encoded by k79_117_7.
- ATP [cytosol] + H2O [cytosol] + Xylotriose [extracellular space] → ADP [cytosol] + H+ [cytosol] + Phosphate [cytosol] + Xylotriose [cytosol]. Xylotriose ABC transport, encoded by k79_17_79 and k79_46_23.
- ATP [cytosol] + H2O [cytosol] + Xylan (4 backbone units, 1 glcur side chain) [extracellular space] → ADP [cytosol] + H+ [cytosol] + Phosphate [cytosol] + Xylan (4 backbone units, 1 glcur side chain) [cytosol]. Oligo-xylan ABC transport, encoded by (k79_17_79 and k79_46_23) or (k79_93_18 and k79_93_19 and k79_93_20 and k79_93_21).
- ATP [cytosol] + H2O [cytosol] + Xylobiose [extracellular space] → ADP [cytosol] + H+ [cytosol] + Phosphate [cytosol] + Xylobiose [cytosol]. Xylobiose ABC transport, encoded by k79_17_79 and k79_46_23.
- ATP [cytosol] + H2O [cytosol] + D-Xylose [extracellular space] → ADP [cytosol] + H+ [cytosol] + Phosphate [cytosol] + D-Xylose [cytosol]. D-xylose transport via ABC system, encoded by k79_25_29 or (k79_17_79 and k79_46_23) or (k79_93_18 and k79_93_19 and k79_93_20 and k79_93_21).
- H+ [extracellular space] + D-Xylose [extracellular space] → H+ [cytosol] + D-Xylose [cytosol]. D-xylose transport in via proton symport, encoded by k79_133_47.
- ATP [cytosol] + H2O [cytosol] + Zinc [extracellular space] → ADP [cytosol] + H+ [cytosol] + Phosphate [cytosol] + Zinc [cytosol]. Zinc transport via ABC system (EC 3.6.3.5), encoded by k79_103_21 or k79_127_19 or k79_140_75 or k79_93_20 or (k79_140_52 and k79_140_79) or (k79_140_74 and k79_140_75) or (k79_140_75 and k79_140_76) or (k79_140_75 and k79_140_79).
- Folate [extracellular space] → Folate [cytosol]. Facilitated diffusion, encoded by k79_46_4 and k79_46_5 and k79_46_6.
- R Acetoin [extracellular space] + ATP [cytosol] + H2O [cytosol] → R Acetoin [cytosol] + ADP [cytosol] + H+ [cytosol] + Phosphate [cytosol]. Acetoin transport via ABC system, encoded by k79_111_185 or (k79_58_22 and k79_58_23 and k79_85_26).
- R Acetoin [cytosol] + ATP [cytosol] + H2O [cytosol] → R Acetoin [extracellular space] + ADP [cytosol] + H+ [cytosol] + Phosphate [cytosol]. Acetoin efflux  via ABC system, encoded by k79_58_22 and k79_58_23 and k79_85_26.
- ATP [cytosol] + Choline [extracellular space] + H2O [cytosol] → ADP [cytosol] + Choline [cytosol] + H+ [cytosol] + Phosphate [cytosol]. Choline transport via ABC system, encoded by k79_133_44 or k79_58_26 or k79_65_58 or (k79_11_4 and k79_65_58).
- ATP [cytosol] + Choline [cytosol] + H2O [cytosol] → ADP [cytosol] + Choline [extracellular space] + H+ [cytosol] + Phosphate [cytosol]. T00114b, no gene assigned.
- Co2+ [cytosol] ⇌ Co2+ [extracellular space]. Cobalt (Co+2) transport via diffusion (extracellular to cytoplasm), encoded by k79_111_148 or k79_121_62 or k79_18_79.
- ATP [cytosol] + Co2+ [extracellular space] + H2O [cytosol] → ADP [cytosol] + Co2+ [cytosol] + H+ [cytosol] + Phosphate [cytosol]. Cobalt transport via ABC system, encoded by k79_46_4 or k79_46_5 or k79_72_21 or k79_93_20 or (k79_46_4 and k79_46_5 and k79_46_6).
- ATP [cytosol] + Copper [extracellular space] + H2O [cytosol] → ADP [cytosol] + Copper [cytosol] + H+ [cytosol] + Phosphate [cytosol]. Copper transport via ABC system (EC 3.6.3.4), encoded by k79_127_3.
- ATP [cytosol] + Copper [cytosol] + H2O [cytosol] → ADP [cytosol] + Copper [extracellular space] + H+ [cytosol] + Phosphate [cytosol]. Copper export via ATPase (EC 3.6.3.4), encoded by k79_127_3.
- ATP [cytosol] + H2O [cytosol] + D-Methionine [extracellular space] → ADP [cytosol] + H+ [cytosol] + D-Methionine [cytosol] + Phosphate [cytosol]. D-methionine transport via ABC system, encoded by (k79_115_29 and k79_60_32) or (k79_115_29 and k79_115_30 and k79_115_31) or (k79_115_29 and k79_115_30 and k79_60_31) or (k79_118_10 and k79_118_11 and k79_77_9) or (k79_60_31 and k79_60_32 and k79_60_33).
- H+ [extracellular space] + D-Methionine [cytosol] → H+ [cytosol] + D-Methionine [extracellular space]. Methionine antiporter, encoded by k79_72_18.
- ATP [cytosol] + H2O [cytosol] + Magnesium [extracellular space] → ADP [cytosol] + H+ [cytosol] + Magnesium [cytosol] + Phosphate [cytosol]. Magnesium transport via ABC system (EC 3.6.3.2), encoded by k79_121_62.
- Magnesium [cytosol] ⇌ Magnesium [extracellular space]. Magnesium transport in/out via permease (no H+), encoded by k79_111_112 or k79_111_148 or k79_121_62 or k79_18_79 or k79_70_70.
- ATP [cytosol] + H2O [cytosol] + D-Ribose [extracellular space] → ADP [cytosol] + H+ [cytosol] + Phosphate [cytosol] + D-Ribose [cytosol]. D-ribose transport via ABC system (EC 3.6.3.17), encoded by k79_25_29 or k79_60_20 or (k79_120_26 and k79_133_48) or (k79_120_27 and k79_32_3) or (k79_120_25 and k79_120_26 and k79_120_27 and k79_32_3).
- ATP [cytosol] + H2O [cytosol] + D-Ribose [cytosol] → ADP [cytosol] + H+ [cytosol] + Phosphate [cytosol] + D-Ribose [extracellular space]. D ribose transport out via ABC system, encoded by k79_25_29.